toluene degradation to benzoate in an organism or community that the file does not name
Subsystem of GCA_900475675.1 (dienerlab/2026_strain_course), a genome-scale metabolic model of an organism or community that the file does not name. It holds 8 reactions and 3 genes.

1. 4-hydroxybenzaldehyde:NAD+ oxidoreductase (rxn00957_c0), EC 1.2.1.28
   H2O + NAD + p-Hydroxybenzaldehyde <=> 2 H+ + NADH + 4-Hydroxybenzoate  (cytosol)
   Genes: LS483403_1_545

2. Benzaldehyde:NAD+ oxidoreductase (rxn01032_c0), EC 1.2.1.28
   H2O + NAD + Benzaldehyde <=> 2 H+ + NADH + Benzoate  (cytosol)
   Genes: LS483403_1_545

3. Phenylethylalcohol:NAD+ oxidoreductase (rxn01902_c0), EC 1.1.1.1
   NAD + 2-phenylethanol <=> H+ + NADH + alpha-Tolualdehyde  (cytosol)
   Genes: LS483403_1_1161 or LS483403_1_204

4. 4-Hydroxyphenylethanol:NAD+ oxidoreductase (rxn02996_c0), EC 1.1.1.1
   NAD + Tyrosol <=> H+ + NADH + 4-Hydroxyphenylacetaldehyde  (cytosol)
   Genes: LS483403_1_1161 or LS483403_1_204

5. p-Methylbenzaldehyde:NADP+ oxidoreductase (rxn03601_c0), EC 1.2.1.28
   H2O + NADP + p-Tolualdehyde <=> 2 H+ + NADPH + Toluate  (cytosol)

6. rxn03934 (rxn03934_c0), EC 1.2.1.28
   H2O + NADP + o-Tolualdehyde <=> 2 H+ + NADPH + o-Toluate  (cytosol)

7. rxn03935 (rxn03935_c0), EC 1.2.1.28
   H2O + NADP + m-Tolualdehyde <=> 2 H+ + NADPH + m-toluate  (cytosol)

8. 3-hydroxybenzaldehyde:NAD+ oxidoreductase (rxn07482_c0), EC 1.2.1.28
   H2O + NAD + 3-Hydroxybenzaldehyde <=> 2 H+ + NADH + 3-Hydroxybenzoate  (cytosol)
   Genes: LS483403_1_545

Genes: LS483403_1_545, LS483403_1_1161, LS483403_1_204